SRR9274829.asm1 (Gibbons-Lab/2021_microbiome_course_data): Glyoxylate and dicarboxylate metabolism
Organism: an organism or community that the file does not name
4 reactions and 4 genes.
The model file names no subsystems; reactions are grouped by the subsystem or pathway that their identifiers have in BiGG, VMH, KEGG or MetaCyc, so a group may be only a fragment of its pathway.

1. 2-dehydro-3-deoxy-phosphogluconate aldolase, EC 4.1.3.16, 4.1.3.42
   4 Hydroxy 2 oxoglutarate ⇌ Glyoxylate + Pyruvate  (cytosol)

2. Glyoxylate oxidase
   Glyoxylate + H2O + NAD+ → 2 H+ + NADH + Oxalate  (cytosol)
   Genes: k141_0_39 or k141_44_32

3. Serine-glyoxilate aminotransferase, EC 2.6.1.45
   Glyoxylate + L-Serine ⇌ Glycine + Hydroxypyruvate  (cytosol)

4. (3R)-3-Hydroxybutanoyl-CoA hydro-lyase, EC 4.2.1.55
   (R)-3-Hydroxybutyryl-CoA ⇌ Crotonoyl-CoA + H2O  (cytosol)
   Genes: k141_25_11 or k141_25_12